Lactobacillus farciminis KCTC 3681 = DSM 20184 (Tjmoutinho/Lactobacillus): genome-scale metabolic model of Companilactobacillus farciminis KCTC 3681 = DSM 20184
File 936140.8.xml in the GitHub repository Tjmoutinho/Lactobacillus.

The model has 966 reactions, 1053 metabolites and 556 genes. Metabolites by compartment: cytosol 962, extracellular 91.
The model file names no subsystems; reactions are grouped by the subsystem or pathway that their identifiers have in BiGG, VMH, KEGG or MetaCyc, so a group may be only a fragment of its pathway.

Subsystems (reactions, genes):
- Reactions with no subsystem: 267, 212
- Transport: 96, 99
- Exchange and demand reactions: 92, 0
- Purine metabolism: 37, 33
- Pyrimidine metabolism: 28, 35
- Arginine and proline metabolism: 21, 18
- Glycolysis / Gluconeogenesis: 20, 31
- Glycine, serine and threonine metabolism: 16, 23
- Porphyrin and chlorophyll metabolism: 16, 2
- Histidine metabolism: 14, 13
- Cysteine and methionine metabolism: 12, 12
- Amino sugar and nucleotide sugar metabolism: 12, 13
- Pentose phosphate pathway: 12, 14
- Pantothenate and CoA biosynthesis: 11, 6
- Alanine, aspartate and glutamate metabolism: 11, 14
- Galactose metabolism: 11, 20
- One carbon pool by folate: 11, 8
- Starch and sucrose metabolism: 10, 16
- Glycerophospholipid metabolism: 9, 10
- Terpenoid backbone biosynthesis: 9, 8
- Riboflavin metabolism: 8, 6
- Pyruvate metabolism: 8, 10
- Nicotinate and nicotinamide metabolism: 8, 8
- Peptidoglycan biosynthesis: 7, 5
- Propanoate metabolism: 7, 13
- Lysine biosynthesis: 7, 4
- Vitamin B6 metabolism: 7, 4
- Fructose and mannose metabolism: 7, 10
- Naphthalene degradation: 7, 4
- Ubiquinone and other terpenoid-quinone biosynthesis: 7, 6
- Glyoxylate and dicarboxylate metabolism: 6, 6
- Primary bile acid biosynthesis: 6, 3
- Phenylalanine, tyrosine and tryptophan biosynthesis: 6, 6
- Fatty acid elongation: 6, 1
- Anthocyanin biosynthesis: 6, 1
- Thiamine metabolism: 6, 7
- Pentose and glucuronate interconversions: 5, 8
- Folate biosynthesis: 4, 2
- Retinol metabolism: 4, 4
- Streptomycin biosynthesis: 4, 4
- Valine, leucine and isoleucine degradation: 4, 2
- Glutathione metabolism: 4, 4
- Methane metabolism: 3, 8
- Citrate cycle (TCA cycle): 3, 2
- Phosphonate and phosphinate metabolism: 3, 4
- Inositol phosphate metabolism: 3, 3
- Geraniol degradation: 3, 1
- Fatty acid biosynthesis: 3, 4
- Carbon fixation in photosynthetic organisms: 3, 4
- Isoquinoline alkaloid biosynthesis: 3, 1
- Drug metabolism - cytochrome P450: 3, 3
- Tryptophan metabolism: 3, 2
- D-Glutamine and D-glutamate metabolism: 3, 3
- Limonene and pinene degradation: 2, 1
- glycerol-3-phosphate to cytochrome bo oxidase electron transfer: 2, 1
- Taurine and hypotaurine metabolism: 2, 7
- Phenylalanine metabolism: 2, 2
- Fatty Acid Degradation: 2, 4
- Steroid biosynthesis: 2, 1
- Arachidonic acid metabolism: 2, 1
- Ether lipid metabolism: 2, 1
- Polycyclic aromatic hydrocarbon degradation: 2, 1
- Lysine degradation: 2, 2
- Chloroalkane and chloroalkene degradation: 2, 3
- Aminobenzoate degradation: 2, 1
- Butanoate metabolism: 2, 4
- D-Alanine metabolism: 2, 2
- Carotenoid biosynthesis: 2, 2
- Glycerolipid metabolism: 2, 6
- Benzoate degradation: 2, 1
- long-chain fatty acid activation: 2, 3
- Drug metabolism - other enzymes: 2, 2
- Tyrosine metabolism: 2, 4
- superpathway of chorismate metabolism: 2, 0
- Biosynthesis of siderophore group nonribosomal peptides: 1, 1
- S-adenosyl-L-methionine cycle I: 1, 1
- superpathway of purines degradation in plants: 1, 1
- (aminomethyl)phosphonate degradation: 1, 1
- pyruvate fermentation to opines: 1, 2
- poly(ribitol phosphate) wall teichoic acid biosynthesis I (B. subtilis): 1, 1
- fructan biosynthesis: 1, 1
- glycerol degradation I: 1, 3
- citrate lyase activation: 1, 1
- Sphingolipid metabolism: 1, 2
- Clavulanic acid biosynthesis: 1, 2
- Synthesis and degradation of ketone bodies: 1, 1
- Lipoic acid metabolism: 1, 2
- succinoglycan biosynthesis: 1, 1
- Flavone and flavonol biosynthesis: 1, 1
- rubber biosynthesis: 1, 1
- beta-Alanine metabolism: 1, 1
- Nitrogen metabolism: 1, 1
- sophoraflavanone G biosynthesis: 1, 1
- glycerol degradation V: 1, 3
- heterolactic fermentation: 1, 3
- ATP biosynthesis: 1, 5
- Lipopolysaccharide biosynthesis: 1, 1
- superpathway of methylglyoxal degradation: 1, 2
- dibenzothiophene desulfurization: 1, 4
- Cyanoamino acid metabolism: 1, 1
- Metabolism of xenobiotics by cytochrome P450: 1, 3
- Ascorbate and aldarate metabolism: 1, 1
- Glycosphingolipid biosynthesis - ganglio series: 1, 1
- L-methionine salvage from L-homocysteine: 1, 1
- vicianin bioactivation: 1, 4
- L-lysine biosynthesis V: 1, 1
- Atrazine degradation: 1, 2
- superpathway of cytosolic glycolysis (plants), pyruvate dehydrogenase and TCA cycle: 1, 1
- C5-Branched dibasic acid metabolism: 1, 1
- sedoheptulose bisphosphate bypass: 1, 3
- pentose phosphate pathway (oxidative branch) I: 1, 1
- 2'-deoxymugineic acid phytosiderophore biosynthesis: 1, 1
- superpathway of pentose and pentitol degradation: 1, 2
- L-leucine degradation I: 1, 0
- enterobacterial common antigen biosynthesis: 1, 0
- L-isoleucine degradation I: 1, 0

Biomass reaction GramPositiveBiomass auto biomass: 41.2914 ATP + 0.00793966 NAD + 0.00793966 NADP + 0.00793966 CoA + 0.00793966 FAD + 0.00793966 Pyridoxal phosphate + 0.00793966 S-Adenosyl-L-methionine + 0.261005 L-Glutamate + 0.00793966 Heme + 0.00793966 Mn2+ + 0.409331 Glycine + 0.00793966 Zn2+ + 0.267561 L-Alanine + 0.0424026 GTP + 0.323695 L-Lysine + 0.148326 L-Aspartate + 0.00793966 GSH + 0.00793966 Sulfate + 0.193398 L-Arginine + 0.0261242 CTP + 0.261005 L-Glutamine + 0.216753 L-Serine + 0.00793966 TPP + 0.00793966 Cu2+ + 0.113498 L-Methionine + 0.0282247 UTP + 0.00793966 Ca2+ + 0.0544956 L-Tryptophan + 0.176189 L-Phenylalanine + 41.257 H+ + 0.11104 L-Tyrosine + 0.056954 L-Cysteine + 0.00793966 Tetrahydrofolate + 0.00793966 Cl- + 0.34746 L-Leucine + 0.0170831 dATP + 0.00793966 Putrescine + 0.0819482 L-Histidine + 0.161028 L-Proline + 0.148326 L-Asparagine + 0.00793966 Co2+ + 0.307716 L-Valine + 0.186842 L-Threonine + 0.00793966 Calomide + 0.00793966 10-Formyltetrahydrofolate + 0.00793966 K+ + 0.00793966 Riboflavin + 0.00979403 dGTP + 0.00793966 Mg + 0.00793966 Spermidine + 0.270429 L-Isoleucine + 0.00793966 5-Methyltetrahydrofolate + 0.00979403 dCTP + 0.0170831 TTP + 0.00793966 Siroheme + 0.00180606 Bactoprenyl diphosphate + 0.00793966 Fe2+ + 0.00793966 fe3 + 0.00180606 tcam + 0.00793966 ACP + 0.00793966 2-Demethylmenaquinone 8 + 0.00793966 Menaquinone 8 + 0.00858713 phosphatidylethanolamine dioctadecanoyl + 0.00858713 Phosphatidylglycerol dioctadecanoyl + 0.00793966 Ubiquinone-8 + 0.00180606 Peptidoglycan polymer (n subunits) + 0.00180606 glycerol teichoic acid (n=45), linked, unsubstituted + 0.00180606 glycerol teichoic acid (n=45), linked, D-ala substituted + 0.00180606 glycerol teichoic acid (n=45), linked, glucose substituted + 0.00858713 Diisoheptadecanoylphosphatidylethanolamine + 0.00858713 Dianteisoheptadecanoylphosphatidylethanolamine + 0.00858713 Diisoheptadecanoylphosphatidylglycerol + 0.00858713 Dianteisoheptadecanoylphosphatidylglycerol + 0.00180606 Stearoyllipoteichoic acid (n=24), linked, unsubstituted + 0.00180606 Isoheptadecanoyllipoteichoic acid (n=24), linked, unsubstituted + 0.00180606 Anteisoheptadecanoyllipoteichoic acid (n=24), linked, unsubstituted + 0.00180606 Stearoyllipoteichoic acid (n=24), linked, glucose substituted + 0.00180606 Isoheptadecanoyllipoteichoic acid (n=24), linked, glucose substituted + 0.00180606 Anteisoheptadecanoyllipoteichoic acid (n=24), linked, glucose substituted + 0.00180606 Stearoyllipoteichoic acid (n=24), linked, N-acetyl-D-glucosamine + 0.00180606 Isoheptadecanoyllipoteichoic acid (n=24), linked, N-acetyl-D-glucosamine + 0.00180606 Anteisoheptadecanoyllipoteichoic acid (n=24), linked, N-acetyl-D-glucosamine + 0.00180606 Stearoyllipoteichoic acid (n=24), linked, D-alanine substituted + 0.00180606 Isoheptadecanoyllipoteichoic acid (n=24), linked, D-alanine substituted + 0.00180606 Anteisoheptadecanoyllipoteichoic acid (n=24), linked, D-alanine substituted + 0.00858713 Stearoylcardiolipin (B. subtilis) + 0.00858713 Isoheptadecanoylcardiolipin (B. subtilis) + 0.00858713 Anteisoheptadecanoylcardiolipin (B. subtilis) + Protein biosynthesis + DNA replication + RNA transcription => 45.354 H2O + 41.257 ADP + 41.2491 Phosphate + 0.184901 PPi + 0.00793966 Dimethylbenzimidazole + 0.00793966 Cobinamide + Biomass + 0.00793966 apo-ACP + 0.00722423 Peptidoglycan polymer (n-1 subunits)